tRNA charging in an organism or community that the file does not name
Subsystem of ModelinRefCondition_glu5sa_c (bgoli/cbmpy-dev), a genome-scale metabolic model of an organism or community that the file does not name. It holds 19 reactions.
The model file names no subsystems; reactions are grouped by the subsystem or pathway that their identifiers have in BiGG, VMH, KEGG or MetaCyc, so a group may be only a fragment of its pathway.

1. Seryl-tRNA synthetase, EC 6.1.1.11
   ATP + L-Serine + tRNA(Ser) → Diphosphate + AMP + L-Seryl-tRNA(Ser)  (cytosol)

2. Threonyl-tRNA synthetase, EC 6.1.1.3
   ATP + L-Threonine + tRNA(Thr) → Diphosphate + AMP + L-Threonyl-tRNA(Thr)  (cytosol)

3. Prolyl-tRNA synthetase, EC 6.1.1.15
   ATP + L-Proline + tRNA(Pro) → Diphosphate + AMP + L-Prolyl-tRNA(Pro)  (cytosol)

4. Tryptophanyl-tRNA synthetase, EC 6.1.1.2
   ATP + L-Tryptophan + tRNA(Trp) → Diphosphate + AMP + L-Tryptophanyl-tRNA(Trp)  (cytosol)

5. Aspartyl-tRNA synthetase, EC 6.1.1.12, 6.1.1.23
   ATP + L-Aspartate + tRNA(Asp) → Diphosphate + AMP + L-Aspartyl-tRNA(Asp)  (cytosol)

6. Alanyl-tRNA synthetase, EC 6.1.1.7
   ATP + L-Alanine + tRNA(Ala) → Diphosphate + AMP + L-Alanyl-tRNA(Ala)  (cytosol)

7. Asparaginyl-tRNA synthetase, EC 6.1.1.22
   ATP + L-Asparagine + tRNA(Asn) → Diphosphate + AMP + L-Asparaginyl-tRNA(Asn)  (cytosol)

8. Arginyl-tRNA synthetase, EC 6.1.1.19
   ATP + L-Arginine + tRNA(Arg) → Diphosphate + AMP + L-Arginyl-tRNA(Arg)  (cytosol)

9. Lysyl-tRNA synthetase, EC 6.1.1.6
   ATP + L-Lysine + tRNA(Lys) → Diphosphate + AMP + L-Lysine-tRNA (Lys)  (cytosol)

10. Isoleucyl-tRNA synthetase, EC 6.1.1.5
   ATP + L-Isoleucine + tRNA(Ile) → Diphosphate + AMP + L-Isoleucyl-tRNA(Ile)  (cytosol)

11. Leucyl-tRNA synthetase, EC 6.1.1.4
   ATP + L-Leucine + tRNA(Leu) → Diphosphate + AMP + L-Leucyl-tRNA(Leu)  (cytosol)

12. Glycyl-tRNA synthetase, EC 6.1.1.14
   ATP + Glycine + tRNA(Gly) → Diphosphate + AMP + Glycyl-tRNA(Gly)  (cytosol)

13. Histidyl-tRNA synthetase, EC 6.1.1.21
   ATP + L-Histidine + tRNA(His) → Diphosphate + AMP + L-Histidyl-tRNA(His)  (cytosol)

14. Cysteinyl-tRNA synthetase, EC 6.1.1.15, 6.1.1.16
   ATP + L-Cysteine + tRNA(Cys) → Diphosphate + AMP + L-Cysteinyl-tRNA(Cys)  (cytosol)

15. Methionyl-tRNA synthetase, EC 6.1.1.10
   ATP + L-Methionine + tRNA(Met) → Diphosphate + AMP + L-Methionyl-tRNA (Met)  (cytosol)

16. Methionyl-tRNA formyltransferase, EC 2.1.2.9
   10-Formyltetrahydrofolate + L-Methionyl-tRNA (Met) → H+ + 5,6,7,8-Tetrahydrofolate + N-Formylmethionyl-tRNA  (cytosol)

17. tyrosyl-tRNA synthetase, EC 6.1.1.1
   ATP + L-Tyrosine + tRNA(Tyr) → Diphosphate + AMP + L-Tyrosyl-tRNA(Tyr)  (cytosol)

18. Valyl-tRNA synthetase, EC 6.1.1.9
   ATP + L-Valine + tRNA(Val) → Diphosphate + AMP + L-Valyl-tRNA(Val)  (cytosol)

19. Phenylalanyl-tRNA synthetase, EC 6.1.1.20
   ATP + L-Phenylalanine + tRNA(Phe) ⇌ Diphosphate + AMP + L-Phenylalanyl-tRNA(Phe)  (cytosol)